Inositol phosphate metabolism in Bacteroides xylanisolvens SD CC 1b
Subsystem of Bacteroides xylanisolvens SD CC 1b (cgj-tang/MAMBO_MCMC_run), a genome-scale metabolic model of Bacteroides xylanisolvens SD CC 1b. It holds 3 reactions and 2 genes.
The model file names no subsystems; reactions are grouped by the subsystem or pathway that their identifiers have in BiGG, VMH, KEGG or MetaCyc, so a group may be only a fragment of its pathway.

1. Myo-inositol-1-phosphate isomerase, EC 5.5.1.4
   1D-myo-inositol 1-phosphate(2-) <=> D-Glucose 6-phosphate  (cytosol)
   Genes: 0000000.0.peg.1240 [g509]

2. myo-inositol 3-phosphatase, EC 3.1.3.25
   H2O + 1D-myo-inositol 3-phosphate(2-) => myo-inositol + phosphate  (cytosol)
   Genes: 0000000.0.peg.1095 [g510]

3. myo-inositol 4-phosphatase, EC 3.1.3.25
   H2O + 1D-myo-inositol 4-phosphate(2-) => myo-inositol + phosphate  (cytosol)
   Genes: 0000000.0.peg.1095 [g510]

Genes: 0000000.0.peg.1240, 0000000.0.peg.1095